Cardiolipin Biosynthesis CL(a-13:0/i-17:0/i-14:0/a-21:0) (SMP0047016, PW047922)

Organism: Homo sapiens
Category: Disease

Summary:
Cardiolipin (CL) is an important component of the inner mitochondrial membrane where it constitutes about 20% of the total lipid composition. It is essential for the optimal function of numerous enzymes that are involved in mitochondrial energy metabolism. (Wikipedia) Cardiolipin biosynthesis occurs mainly in the mitochondria, but there also exists an alternative synthesis route for CDP-diacylglycerol that takes place in the endoplasmic reticulum. This second route may supplement this pathway. All membrane-localized enzymes are coloured dark green in the image. First, dihydroxyacetone phosphate (or glycerone phosphate) from glycolysis is used by the cytosolic enzyme glycerol-3-phosphate dehydrogenase [NAD(+)] to synthesize sn-glycerol 3-phosphate. Second, the mitochondrial outer membrane enzyme glycerol-3-phosphate acyltransferase esterifies an acyl-group to the sn-1 position of sn-glycerol 3-phosphate to form 1-acyl-sn-glycerol 3-phosphate (lysophosphatidic acid or LPA). Third, the enzyme 1-acyl-sn-glycerol-3-phosphate acyltransferase converts LPA into phosphatidic acid (PA or 1,2-diacyl-sn-glycerol 3-phosphate) by esterifying an acyl-group to the sn-2 position of the glycerol backbone. PA is then transferred to the inner mitochondrial membrane to continue cardiolipin synthesis. Fourth, magnesium-dependent phosphatidate cytidylyltransferase catalyzes the conversion of PA into CDP-diacylglycerol. Fifth, CDP-diacylglycerol--glycerol-3-phosphate 3-phosphatidyltransferase synthesizes phosphatidylglycerophosphate (PGP). Sixth, phosphatidylglycerophosphatase and protein-tyrosine phosphatase dephosphorylates PGP to form phosphatidylglycerol (PG). Last, cardiolipin synthase catalyzes the synthesis of cardiolipin by transferring a phosphatidyl group from a second CDP-diacylglycerol to PG. It requires a divalent metal cation cofactor. Newly synthesized cardiolipins undergo remodeling, a process carried out by the enzyme tafazzin. A mutated tafazzin gene disrupts this post-synthetic remodeling and causes Barth syndrome (BTHS), an X-linked human disease (PMID: 16973164). BTHS patients seem to lack acyl specificity and consequently, many potential cardiolipin species can exist (PMID: 16226238).

Steps:
1. NADH + Dihydroxyacetone phosphate + Hydrogen Ion => NAD + Glycerol 3-phosphate; enzyme: Glycerol-3-phosphate dehydrogenase [NAD(+)], cytoplasmic (GPD1)
2. Anteisotridecanoyl-CoA + Glycerol 3-phosphate => Coenzyme A + LPA(a-13:0/0:0); enzyme: Glycerol-3-phosphate acyltransferase 1, mitochondrial (GPAM)
3. Isoheptadecanoyl-CoA + LPA(a-13:0/0:0) => Coenzyme A + PA(a-13:0/i-17:0); enzyme: 1-acyl-sn-glycerol-3-phosphate acyltransferase epsilon (AGPAT5)
4. Cytidine triphosphate + PA(a-13:0/i-17:0) => CDP-DG(a-13:0/i-17:0) + Pyrophosphate; enzyme: Phosphatidate cytidylyltransferase 2 (CDS2); EC 2.7.7.41
5. CDP-DG(a-13:0/i-17:0) + Glycerol 3-phosphate => Cytidine monophosphate + PGP(a-13:0/i-17:0); enzyme: CDP-diacylglycerol--glycerol-3-phosphate 3-phosphatidyltransferase, mitochondrial (PGS1); EC 2.7.8.5
6. Water + PGP(a-13:0/i-17:0) => Phosphate + PG(a-13:0/i-17:0); enzyme: Phosphatidylglycerophosphatase and protein-tyrosine phosphatase 1 (PTPMT1)
7. CDP-DG(i-14:0/a-21:0) + PG(a-13:0/i-17:0) => Cytidine monophosphate + CL(a-13:0/i-17:0/i-14:0/a-21:0); enzyme: Cardiolipin synthase (CRLS1)

Linked pathways:
Glycolysis via Dihydroxyacetone phosphate

Proteins:
Phosphatidate cytidylyltransferase 2 (CDS2, O95674); Cardiolipin synthase (CRLS1, Q9UJA2); CDP-diacylglycerol--glycerol-3-phosphate 3-phosphatidyltransferase, mitochondrial (PGS1, Q32NB8); Glycerol-3-phosphate acyltransferase 1, mitochondrial (GPAM, Q9HCL2); Glycerol-3-phosphate dehydrogenase [NAD(+)], cytoplasmic (GPD1, P21695); Phosphatidylglycerophosphatase and protein-tyrosine phosphatase 1 (PTPMT1, Q8WUK0); 1-acyl-sn-glycerol-3-phosphate acyltransferase epsilon (AGPAT5, Q9NUQ2)

Metabolites:
Anteisotridecanoyl-CoA; CDP-DG(a-13:0/i-17:0); CDP-DG(i-14:0/a-21:0); CL(a-13:0/i-17:0/i-14:0/a-21:0); Coenzyme A; Cytidine monophosphate; Cytidine triphosphate; Dihydroxyacetone phosphate; Glycerol 3-phosphate; Hydrogen Ion; Isoheptadecanoyl-CoA; LPA(a-13:0/0:0); NAD; NADH; PA(a-13:0/i-17:0); PG(a-13:0/i-17:0); PGP(a-13:0/i-17:0); Phosphate; Pyrophosphate; Water

References:
PMID 16678169, PMID 21173190, PMID 22409430, PMID 18238778, PMID 16460752, PMID 24549054, PMID 7772607, PMID 14702039, PMID 17974005